One subsystem of AGORA2 Salmonella enterica subsp enterica serovar Newport str Levine 1, a genome-scale metabolic model of Salmonella enterica subsp enterica serovar Newport str Levine 1, version 2.01: 24 reactions and 19 genes.

1. oxidoreductase, EC 1.14.13.-
   2-Octaprenyl-3-methyl-6-methoxy-1,4-benzoquinone + NADPH + O2 -> H2O + NADP+ + 2-Octaprenyl-3-methyl-5-hydroxy-6-methoxy-1,4-benzoquinone  (cytosol)
   Genes: 930778.3.4151_16.peg

2. 3-demethylubiquinone-9 3-o-methyltransferase, EC 2.1.1.64
   S-Adenosyl-L-methionine + 2-Octaprenyl-3-methyl-5-hydroxy-6-methoxy-1,4-benzoquinone <-> S-Adenosyl-L-homocysteine + Ubiquinone-8  (cytosol)
   Genes: 930778.3.2860_11.peg or 930778.3.2860_11.peg or 930778.3.3780_11.peg or 930778.3.3780_11.peg

3. S-adenosylmethione:2-demthylmenaquinone methyltransferase (menaquinone 8)
   2-Demethylmenaquinone 8 + S-Adenosyl-L-methionine <-> S-Adenosyl-L-homocysteine + H+ + Menaquinone 8  (cytosol)
   Genes: 930778.3.1775.peg

4. S-adenosylmethione:2-demthylmenaquinole methyltransferase (menaquinone 8), EC 2.1.1.163
   2-Demethylmenaquinol 8 + S-Adenosyl-L-methionine -> S-Adenosyl-L-homocysteine + H+ + Menaquinol 8  (cytosol)

5. Chorismate pyruvate lyase, EC 4.1.3.40
   chorismate -> 4-hydroxybenzoate + Pyruvate  (cytosol)
   Genes: 930778.3.55_1.peg

6. Hydroxybenzoate octaprenyltransferase, EC 2.5.1.39
   4-hydroxybenzoate + all-trans-Octaprenyl diphosphate -> 3-Octaprenyl-4-hydroxybenzoate + Diphosphate  (cytosol)
   Genes: 930778.3.56_4.peg

7. Octaprenyl-hydroxybenzoate decarboxylase, EC 4.1.1.-
   3-Octaprenyl-4-hydroxybenzoate + H+ -> 2-Octaprenylphenol + CO2  (cytosol)
   Genes: 930778.3.1783_6.peg

8. R04987, EC 1.14.13.-
   2-Octaprenylphenol + H+ + NADPH + O2 -> 2-Octaprenyl-6-hydroxyphenol + H2O + NADP+  (cytosol)
   Genes: 930778.3.698.peg

9. 2-octaprenyl-6-hydroxyphenol methylase, EC 2.1.1.222, 2.1.1.64
   2-Octaprenyl-6-hydroxyphenol + S-Adenosyl-L-methionine -> 2-Octaprenyl-6-methoxyphenol + S-Adenosyl-L-homocysteine + H+  (cytosol)
   Genes: 930778.3.2860_11.peg or 930778.3.2860_11.peg or 930778.3.3780_11.peg or 930778.3.3780_11.peg

10. 2-octaprenyl-6-methoxyphenol hydroxylase, EC 1.14.13.-
   2-Octaprenyl-6-methoxyphenol + O2 -> 2-Octaprenyl-6-methoxy-1,4-benzoquinone + H2O  (cytosol)
   Genes: 930778.3.697.peg

11. 2-octaprenyl-6-methoxyphenol hydroxylase (anaerobic), EC 1.14.13.-
   2-Octaprenyl-6-methoxyphenol + 2 ATP + 3 H2O + NAD+ -> 2-Octaprenyl-6-methoxy-1,4-benzoquinol + 2 ADP + 3 H+ + NADH + 2 phosphate  (cytosol)

12. 2-Octaprenyl-6-methoxy-benzoquinol methylase, EC 2.1.1.201
   2-Octaprenyl-6-methoxy-1,4-benzoquinol + S-Adenosyl-L-methionine -> 2-Octaprenyl-3-methyl-6-methoxy- 1,4-benzoquinol + S-Adenosyl-L-homocysteine + H+  (cytosol)

13. 2-Octaprenyl-3-methyl-6-methoxy-1,4-benzoquinol hydroxylase (anaerobic), EC 1.14.13.-
   2-Octaprenyl-3-methyl-6-methoxy- 1,4-benzoquinol + 2 ATP + 3 H2O + NAD+ -> 2-Octaprenyl-3-methyl-5-hydroxy-6-methoxy-1,4-benzoquinol + 2 ADP + 3 H+ + NADH + 2 phosphate  (cytosol)

14. 3-Dimethylubiquinonol 3-methyltransferase, EC 2.1.1.64
   2-Octaprenyl-3-methyl-5-hydroxy-6-methoxy-1,4-benzoquinol + S-Adenosyl-L-methionine -> S-Adenosyl-L-homocysteine + H+ + Ubiquinol-8  (cytosol)

15. 2-Octaprenylphenol hydroxylase (anaerobic)
   2-Octaprenylphenol + 2 ATP + 3 H2O + NAD+ -> 2-Octaprenyl-6-hydroxyphenol + 2 ADP + 3 H+ + NADH + 2 phosphate  (cytosol)

16. isochorismate synthase, EC 5.4.99.6
   chorismate <-> Isochorismate  (cytosol)
   Genes: 930778.3.2895.peg

17. 2-succinyl-5-enolpyruvyl-6-hydroxy-3-cyclohexene-1-carboxylic-acid synthase, EC 2.2.1.9
   2-Oxoglutarate + H+ + Isochorismate -> 2-Succinyl-5-enolpyruvyl-6-hydroxy-3-cyclohexene-1-carboxylate + CO2  (cytosol)
   Genes: 930778.3.2894.peg

18. 2-succinyl-6-hydroxy-2,4-cyclohexadiene-1-carboxylate synthase, EC 4.2.99.20
   2-Succinyl-5-enolpyruvyl-6-hydroxy-3-cyclohexene-1-carboxylate -> 2-Succinyl-6-hydroxy-2,4-cyclohexadiene-1-carboxylate + Pyruvate  (cytosol)
   Genes: 930778.3.2893.peg

19. O-succinylbenzoate-CoA synthase, EC 4.2.1.-
   2-Succinyl-6-hydroxy-2,4-cyclohexadiene-1-carboxylate -> H2O + o-Succinylbenzoate  (cytosol)
   Genes: 930778.3.2891.peg

20. o-succinylbenzoate-CoA ligase, EC 6.2.1.26
   ATP + CoA + o-Succinylbenzoate -> AMP + Diphosphate + O-Succinylbenzoyl-CoA  (cytosol)
   Genes: 930778.3.2890.peg

21. 1,4-dihydroxy-2-naphthoyl-CoA synthase
   H+ + O-Succinylbenzoyl-CoA -> 1,4-Dihydroxy-2-naphthoyl-CoA + H2O  (cytosol)
   Genes: SEENLE01_RS07770 or SEENLE01_RS03700

22. 1,4-dihydroxy-2-naphthoyl-CoA hydrolase
   1,4-Dihydroxy-2-naphthoyl-CoA + H2O -> CoA + 1,4-Dihydroxy-2-naphthoate + H+  (cytosol)
   Genes: 930778.3.1404.peg

23. 1,4-dihydroxy-2-naphthoate octaprenyltransferase
   1,4-Dihydroxy-2-naphthoate + all-trans-Octaprenyl diphosphate -> 2-Demethylmenaquinone 8 + CO2 + H+ + Diphosphate  (cytosol)
   Genes: 930778.3.203.peg

24. naphthoate synthase, EC 4.1.3.36
   O-Succinylbenzoyl-CoA -> CoA + 1,4-Dihydroxy-2-naphthoate  (cytosol)
   Genes: 930778.3.2892.peg

Genes: 930778.3.4151_16.peg, 930778.3.697.peg, 930778.3.1775.peg, 930778.3.55_1.peg, 930778.3.203.peg, SEENLE01_RS07770, SEENLE01_RS03700, 930778.3.2860_11.peg, 930778.3.3780_11.peg, 930778.3.56_4.peg, 930778.3.2895.peg, 930778.3.1404.peg, 930778.3.698.peg, 930778.3.2892.peg, 930778.3.1783_6.peg, 930778.3.2894.peg, 930778.3.2893.peg, 930778.3.2890.peg, 930778.3.2891.peg

Subsystem: Ubiquinone and other terpenoid-quinone biosynthesis